One subsystem of 851.301 (emmamglass/PATHGENN), a genome-scale metabolic model of Fusobacterium nucleatum: 3 reactions and 1 gene.
The model file names no subsystems; reactions are grouped by the subsystem or pathway that their identifiers have in BiGG, VMH, KEGG or MetaCyc, so a group may be only a fragment of its pathway.
The model names genes by KEGG entries, such as rer:RER_54220. These are probably homologs, not this organism's own genes.

reaction | equation | compartment | EC | gene rule | PMID
4-Methylmuconolactone lyase (decyclizing) | 4-Methylmuconolactone -> H+ + 3-Methyl-cis,cis-muconate | cytosol | 5.5.1.1, 5.5.1.7 | rer:RER_54220 | -
muconate cycloisomerase | 3-Methyl-cis,cis-muconate + H+ <-> 3-Methylmuconolactone | cytosol | 5.5.1.1 | rer:RER_54220 | -
4-hydroxybenzaldehyde:NAD+ oxidoreductase | p-Hydroxybenzaldehyde + H2O + NAD -> 4-Hydroxybenzoate + NADH + 2 H+ | cytosol | 1.2.1.28, 1.2.1.64 | - | -

Subsystem: Toluene degradation